AGORA2 Helicobacter pylori GAM210Bi: NAD metabolism
Organism: Helicobacter pylori GAM210Bi
16 reactions and 12 genes.
Reactions are grouped by the subsystem they have in other AGORA2 strains.

1. NAD diphosphatase (NADDP), EC 3.6.1.22, 3.6.1.9
   Water + Nicotinamide adenine dinucleotide => AMP + 2 proton + NMN  (cytoplasm)
   Genes: WP_001940164.1

2. nicotinamide-nucleotide adenylyltransferase (NMNAT), EC 2.7.7.1, 2.7.7.18
   ATP + proton + NMN => Nicotinamide adenine dinucleotide + Diphosphate  (cytoplasm)
   Genes: HMPREF1404_RS09815

3. NMN phosphatase (NMNPH), EC 3.1.3.2
   ADP + proton + NMN => ATP + N-Ribosylnicotinamide  (cytoplasm)
   Genes: HMPREF1404_RS04400

4. Purine-Nucleoside Phosphorylase (PNP), EC 2.4.2.-, 2.4.2.1
   hydrogenphosphate + N-Ribosylnicotinamide <=> proton + Nicotinamide + alpha-D-Ribose 1-phosphate  (cytoplasm)
   Genes: HMPREF1404_RS09275 or WP_001941143.1 or WP_025453954.1

5. nicotinamidase (NNAM), EC 3.5.1.19
   Water + Nicotinamide => Nicotinate + Ammonium  (cytoplasm)

6. NAPRTase (NAPRT), EC 2.4.2.11
   proton + Nicotinate + 5-Phospho-alpha-D-ribose 1-diphosphate => Nicotinate D-ribonucleotide + Diphosphate  (cytoplasm)

7. Nicotinate-Nucleotide Adenylyltransferase (NNATr), EC 2.7.7.1, 2.7.7.18
   ATP + proton + Nicotinate D-ribonucleotide => Deamino-NAD+ + Diphosphate  (cytoplasm)
   Genes: 1159032.3.463_4.peg

8. NAD synthase (nh3) (NADS1), EC 6.3.1.5, 6.3.5.1
   ATP + Deamino-NAD+ + Ammonium => AMP + proton + Nicotinamide adenine dinucleotide + Diphosphate  (cytoplasm)
   Genes: 1159032.3.864.peg

9. Deamino-NAD+ Nucleotidohydrolase (r0584), EC 3.6.1.9
   Deamino-NAD+ + Water <=> AMP + 2 proton + Nicotinate D-ribonucleotide  (cytoplasm)
   Genes: WP_001940164.1

10. Nicotinate-nucleotide dimethylbenzimidazole phosphoribosyltransferase (NNDMBRT), EC 2.4.2.21
   5,6-Dimethylbenzimidazole + Nicotinate D-ribonucleotide => N1-(5-Phospho-alpha-D-ribosyl)-5,6-dimethylbenzimidazole + proton + Nicotinate  (cytoplasm)

11. nucleotide phosphatase (NP1_r), EC 2.4.2.1
   proton + Nicotinate + alpha-D-Ribose 1-phosphate <=> Nicotinate D-ribonucleoside + hydrogenphosphate  (cytoplasm)
   Genes: HMPREF1404_RS09275 or WP_001941143.1 or WP_025453954.1

12. Nicotinate D-Ribonucleotide Phosphohydrolase (NT5C), EC 3.1.3.-, 3.1.3.5
   Water + Nicotinate D-ribonucleotide => Nicotinate D-ribonucleoside + hydrogenphosphate  (cytoplasm)
   Genes: WP_001940863.1

13. NAD Kinase (NADK), EC 2.7.1.23
   ATP + Nicotinamide adenine dinucleotide => ADP + proton + Nicotinamide adenine dinucleotide phosphate  (cytoplasm)
   Genes: HMPREF1404_RS09710

14. NAD kinase (dTTP) (NADK2), EC 2.7.1.23
   dTTP + Nicotinamide adenine dinucleotide => dTDP + proton + Nicotinamide adenine dinucleotide phosphate  (cytoplasm)
   Genes: HMPREF1404_RS09710

15. quinolinate synthase (QULNS), EC 4.1.99.-
   Dihydroxyacetone phosphate + Iminoaspartate => 2 Water + hydrogenphosphate + quinolinate(2-)  (cytoplasm)
   Genes: 1159032.3.102.peg

16. Nicotinate-Nucleotide Diphosphorylase (Carboxylating) (NNDPR), EC 2.4.2.19
   2 proton + 5-Phospho-alpha-D-ribose 1-diphosphate + quinolinate(2-) => Carbon dioxide + Nicotinate D-ribonucleotide + Diphosphate  (cytoplasm)
   Genes: 1159032.3.101.peg